One subsystem of AGORA2 Escherichia coli AI27, a genome-scale metabolic model of Escherichia coli AI27, version 2.01: 1157 reactions (part 3 of 5).

455. Etravarine Dihydroxylated (M4, M5, M6) diffusion extracellular to periplasm
   Etravarine Dihydroxylated (M4, M5, M6) [extracellular space] <=> Etravarine Dihydroxylated (M4, M5, M6) [periplasm]

456. Dihydroxyvoriconazole Glucuronide diffusion extracellular to periplasm
   Dihydroxyvoriconazole Glucuronide [extracellular space] <=> Dihydroxyvoriconazole Glucuronide [periplasm]

457. Glucuronate transport in via proton symport Dihydroxyvoriconazole Glucuronide, periplasmatic
   Dihydroxyvoriconazole Glucuronide [periplasm] + H+ [periplasm] => Dihydroxyvoriconazole Glucuronide [cytosol] + H+ [cytosol]

458. beta-glucuronidase reaction product export Dihydroxyvoriconazole, periplasmatic
   Dihydroxyvoriconazole [cytosol] => Dihydroxyvoriconazole [periplasm]

459. Dihydroxyvoriconazole diffusion extracellular to periplasm
   Dihydroxyvoriconazole [extracellular space] <=> Dihydroxyvoriconazole [periplasm]

460. 2-deoxy-D-ribose diffusion extracellular to periplasm
   2-deoxy-D-ribose [extracellular space] <=> 2-deoxy-D-ribose [periplasm]

461. Deoxyribose transport via ABC system, periplasmatic
   ATP [cytosol] + 2-deoxy-D-ribose [periplasm] + H2O [cytosol] => ADP [cytosol] + 2-deoxy-D-ribose [cytosol] + H+ [cytosol] + phosphate [cytosol]

462. Deoxyuridine diffusion extracellular to periplasm
   Deoxyuridine [extracellular space] <=> Deoxyuridine [periplasm]

463. deoxyuridine transport in via proton symport, periplasmatic
   Deoxyuridine [periplasm] + H+ [periplasm] => Deoxyuridine [cytosol] + H+ [cytosol]

464. Dextrorphan O-Glucuronide diffusion extracellular to periplasm
   Dextrorphan O-Glucuronide [extracellular space] <=> Dextrorphan O-Glucuronide [periplasm]

465. Glucuronate transport in via proton symport Dextrorphan O-Glucuronide, periplasmatic
   Dextrorphan O-Glucuronide [periplasm] + H+ [periplasm] => Dextrorphan O-Glucuronide [cytosol] + H+ [cytosol]

466. beta-glucuronidase reaction product export Dextrorphan, periplasmatic
   Dextrorphan [cytosol] => Dextrorphan [periplasm]

467. Dextrorphan diffusion extracellular to periplasm
   Dextrorphan [extracellular space] <=> Dextrorphan [periplasm]

468. Efavirenz Glucuronide diffusion extracellular to periplasm
   Efavirenz Glucuronide [extracellular space] <=> Efavirenz Glucuronide [periplasm]

469. Glucuronate transport in via proton symport Efavirenz Glucuronide, periplasmatic
   Efavirenz Glucuronide [periplasm] + H+ [periplasm] => Efavirenz Glucuronide [cytosol] + H+ [cytosol]

470. beta-glucuronidase reaction product export Efavirenz, periplasmatic
   Efavirenz [cytosol] => Efavirenz [periplasm]

471. Efavirenz diffusion extracellular to periplasm
   Efavirenz [extracellular space] <=> Efavirenz [periplasm]

472. Eltrombopag Glucuronide (M2) diffusion extracellular to periplasm
   Eltrombopag Glucuronide (M2) [extracellular space] <=> Eltrombopag Glucuronide (M2) [periplasm]

473. Glucuronate transport in via proton symport Eltrombopag Glucuronide (M2), periplasmatic
   Eltrombopag Glucuronide (M2) [periplasm] + H+ [periplasm] => Eltrombopag Glucuronide (M2) [cytosol] + H+ [cytosol]

474. Eltrombopag M3 (Glucuronide Conjugate) diffusion extracellular to periplasm
   Eltrombopag M3 (Glucuronide Conjugate) [extracellular space] <=> Eltrombopag M3 (Glucuronide Conjugate) [periplasm]

475. Glucuronate transport in via proton symport Eltrombopag M3 (Glucuronide Conjugate), periplasmatic
   Eltrombopag M3 (Glucuronide Conjugate) [periplasm] + H+ [periplasm] => Eltrombopag M3 (Glucuronide Conjugate) [cytosol] + H+ [cytosol]

476. Eltrombopag M4 (Glucuronide Conjugate) diffusion extracellular to periplasm
   Eltrombopag M4 (Glucuronide Conjugate) [extracellular space] <=> Eltrombopag M4 (Glucuronide Conjugate) [periplasm]

477. Glucuronate transport in via proton symport Eltrombopag M4 (Glucuronide Conjugate), periplasmatic
   Eltrombopag M4 (Glucuronide Conjugate) [periplasm] + H+ [periplasm] => Eltrombopag M4 (Glucuronide Conjugate) [cytosol] + H+ [cytosol]

478. beta-glucuronidase reaction product export Eltrombopag, periplasmatic
   Eltrombopag [cytosol] => Eltrombopag [periplasm]

479. Eltrombopag diffusion extracellular to periplasm
   Eltrombopag [extracellular space] <=> Eltrombopag [periplasm]

480. 17beta-estradiol 3-glucosiduronic acid diffusion extracellular to periplasm
   17beta-estradiol 3-glucosiduronic acid [extracellular space] <=> 17beta-estradiol 3-glucosiduronic acid [periplasm]

481. Glucuronate transport in via proton symport estradiol-17-glucuronide, periplasmatic
   17beta-estradiol 3-glucosiduronic acid [periplasm] + H+ [periplasm] => 17beta-estradiol 3-glucosiduronic acid [cytosol] + H+ [cytosol]

482. beta-glucuronidase reaction product export estradiol, periplasmatic
   Estradiol c [cytosol] => Estradiol c [periplasm]

483. estradiol diffusion extracellular to periplasm
   Estradiol c [extracellular space] <=> Estradiol c [periplasm]

484. 16-Glucuronide-estriol diffusion extracellular to periplasm
   16-Glucuronide-estriol [extracellular space] <=> 16-Glucuronide-estriol [periplasm]

485. Glucuronate transport in via proton symport estriol-16-glucuronide, periplasmatic
   16-Glucuronide-estriol [periplasm] + H+ [periplasm] => 16-Glucuronide-estriol [cytosol] + H+ [cytosol]

486. beta-glucuronidase reaction product export estriol, periplasmatic
   Estriol c [cytosol] => Estriol c [periplasm]

487. estriol diffusion extracellular to periplasm
   Estriol c [extracellular space] <=> Estriol c [periplasm]

488. estrone 3-glucosiduronic acid diffusion extracellular to periplasm
   estrone 3-glucosiduronic acid [extracellular space] <=> estrone 3-glucosiduronic acid [periplasm]

489. Glucuronate transport in via proton symport Estrone-3-glucuronide, periplasmatic
   estrone 3-glucosiduronic acid [periplasm] + H+ [periplasm] => estrone 3-glucosiduronic acid [cytosol] + H+ [cytosol]

490. estrone diffusion extracellular to periplasm
   Estrone cytosol [extracellular space] <=> Estrone cytosol [periplasm]

491. beta-glucuronidase reaction product export estrone, periplasmatic
   Estrone cytosol [cytosol] => Estrone cytosol [periplasm]

492. etha[c] diffusion extracellular to periplasm
   Ethanolamine [extracellular space] <=> Ethanolamine [periplasm]

493. Ethanolamine transport in via proton symport, periplasmatic
   Ethanolamine [periplasm] + H+ [periplasm] => Ethanolamine [cytosol] + H+ [cytosol]

494. ethanesulfonate diffusion extracellular to periplasm
   ethanesulfonate [extracellular space] <=> ethanesulfonate [periplasm]

495. ethanesulfonate transport via ABC system, periplasmatic
   ATP [cytosol] + ethanesulfonate [periplasm] + H2O [cytosol] => ADP [cytosol] + ethanesulfonate [cytosol] + H+ [cytosol] + phosphate [cytosol]

496. ethanol diffusion extracellular to periplasm
   Ethanol [extracellular space] <=> Ethanol [periplasm]

497. ethanol reversible transport via proton symport, periplasmatic
   Ethanol [periplasm] + H+ [periplasm] <=> Ethanol [cytosol] + H+ [cytosol]

498. Ezetimibe Glucuronide diffusion extracellular to periplasm
   Ezetimibe Glucuronide [extracellular space] <=> Ezetimibe Glucuronide [periplasm]

499. Glucuronate transport in via proton symport Ezetimibe Glucuronide, periplasmatic
   Ezetimibe Glucuronide [periplasm] + H+ [periplasm] => Ezetimibe Glucuronide [cytosol] + H+ [cytosol]

500. beta-glucuronidase reaction product export Ezetimibe, periplasmatic
   Ezetimibe [cytosol] => Ezetimibe [periplasm]

501. Ezetimibe diffusion extracellular to periplasm
   Ezetimibe [extracellular space] <=> Ezetimibe [periplasm]

502. formaldehyde diffusion extracellular to periplasm
   formaldehyde [extracellular space] <=> formaldehyde [periplasm]

503. Free Diffusion, periplasmatic
   formaldehyde [periplasm] <=> formaldehyde [cytosol]

504. 5-Fluorocytosine diffusion extracellular to periplasm
   5-Fluorocytosine [extracellular space] <=> 5-Fluorocytosine [periplasm]

505. 5-fluorocytosine transport via Faciliated Diffusion, periplasmatic
   5-Fluorocytosine [periplasm] <=> 5-Fluorocytosine [cytosol]

506. Fe2+ diffusion extracellular to periplasm
   Fe2+ [extracellular space] <=> Fe2+ [periplasm]

507. iron (II) transport via ABC system, periplasmatic
   ATP [cytosol] + Fe2+ [periplasm] + H2O [cytosol] => ADP [cytosol] + Fe2+ [cytosol] + H+ [cytosol] + phosphate [cytosol]

508. Fe3+ diffusion extracellular to periplasm
   Fe3+ [extracellular space] <=> Fe3+ [periplasm]

509. iron (III) transport via ABC system, periplasmatic, EC 3.6.3.30
   ATP [cytosol] + Fe3+ [periplasm] + H2O [cytosol] => ADP [cytosol] + Fe3+ [cytosol] + H+ [cytosol] + phosphate [cytosol]

510. iron III transport, periplasmatic
   Fe3+ [periplasm] => Fe3+ [cytosol]

511. Ferrichrome diffusion extracellular to periplasm
   Ferrichrome [extracellular space] <=> Ferrichrome [periplasm]

512. Ferrichrome transport via ABC module, periplasmatic, EC 3.6.3.34
   ATP [cytosol] + Ferrichrome [periplasm] + H2O [cytosol] => ADP [cytosol] + Ferrichrome [cytosol] + H+ [cytosol] + phosphate [cytosol]

513. Folate secretion, periplasmatic
   Folate [cytosol] => Folate [periplasm]

514. Folate diffusion extracellular to periplasm
   Folate [extracellular space] <=> Folate [periplasm]

515. Formate diffusion extracellular to periplasm
   Formate [extracellular space] <=> Formate [periplasm]

516. formate transport in via proton symport, periplasmatic
   Formate [periplasm] + H+ [periplasm] <=> Formate [cytosol] + H+ [cytosol]

517. D-Fructuronate diffusion extracellular to periplasm
   D-Fructuronate [extracellular space] <=> D-Fructuronate [periplasm]

518. D-fructuronate transport via proton symport, reversible, periplasmatic
   D-Fructuronate [periplasm] + H+ [periplasm] <=> D-Fructuronate [cytosol] + H+ [cytosol]

519. D-Fructose diffusion extracellular to periplasm
   D-Fructose [extracellular space] <=> D-Fructose [periplasm]

520. D-fructose transport via PEP:Pyr PTS, periplasmatic
   D-Fructose [periplasm] + Phosphoenolpyruvate [cytosol] => D-Fructose 1-phosphate [cytosol] + Pyruvate [cytosol]

521. L-Fucose 1-phosphate diffusion extracellular to periplasm
   L-Fucose 1-phosphate [extracellular space] <=> L-Fucose 1-phosphate [periplasm]

522. Fucose 1-phosphate transport via phosphate antiport, periplasmatic
   L-Fucose 1-phosphate [periplasm] + 2 phosphate [cytosol] <=> L-Fucose 1-phosphate [cytosol] + 2 phosphate [periplasm]

523. Fumarate diffusion extracellular to periplasm
   Fumarate [extracellular space] <=> Fumarate [periplasm]

524. Fumarate transport via proton symport (2 H), periplasmatic
   Fumarate [periplasm] + 2 H+ [periplasm] => Fumarate [cytosol] + 2 H+ [cytosol]

525. Fumarate transport via diffusion, periplasmatic
   Fumarate [cytosol] <=> Fumarate [periplasm]

526. fumarate irreversible transport via symport, periplasmatic
   Fumarate [periplasm] + H+ [periplasm] => Fumarate [cytosol] + H+ [cytosol]

527. fluvstatin-glucuronide diffusion extracellular to periplasm
   fluvstatin-glucuronide [extracellular space] <=> fluvstatin-glucuronide [periplasm]

528. Glucuronate transport in via proton symport fluvstatin-glucuronide, periplasmatic
   fluvstatin-glucuronide [periplasm] + H+ [periplasm] => fluvstatin-glucuronide [cytosol] + H+ [cytosol]

529. des-isopropyl-dihydro-fluvastatin-tetranor-glucuronide diffusion extracellular to periplasm
   des-isopropyl-dihydro-fluvastatin-tetranor-glucuronide [extracellular space] <=> des-isopropyl-dihydro-fluvastatin-tetranor-glucuronide [periplasm]

530. Glucuronate transport in via proton symport des-isopropyl-dihydro-fluvastatin-tetranor-glucuronide, periplasmatic
   des-isopropyl-dihydro-fluvastatin-tetranor-glucuronide [periplasm] + H+ [periplasm] => des-isopropyl-dihydro-fluvastatin-tetranor-glucuronide [cytosol] + H+ [cytosol]

531. beta-glucuronidase reaction product export des-isopropyl-dihydro-fluvastatin-tetranor, periplasmatic
   des-isopropyl-dihydro-fluvastatin-tetranor [cytosol] => des-isopropyl-dihydro-fluvastatin-tetranor [periplasm]

532. des-isopropyl-dihydro-fluvastatin-tetranor diffusion extracellular to periplasm
   des-isopropyl-dihydro-fluvastatin-tetranor [extracellular space] <=> des-isopropyl-dihydro-fluvastatin-tetranor [periplasm]

533. beta-glucuronidase reaction product export fluvastatin, periplasmatic
   fluvastatin [cytosol] => fluvastatin [periplasm]

534. fluvastatin diffusion extracellular to periplasm
   fluvastatin [extracellular space] <=> fluvastatin [periplasm]

535. D-Glucose 6-phosphate diffusion extracellular to periplasm
   D-Glucose 6-phosphate [extracellular space] <=> D-Glucose 6-phosphate [periplasm]

536. Glucose-6-phosphate transport via phosphate antiport, periplasmatic
   D-Glucose 6-phosphate [periplasm] + 2 phosphate [cytosol] => D-Glucose 6-phosphate [cytosol] + 2 phosphate [periplasm]

537. D-Galactonate diffusion extracellular to periplasm
   D-Galactonate [extracellular space] <=> D-Galactonate [periplasm]

538. D-galactonate transport via proton symport, reversible, periplasmatic
   D-Galactonate [periplasm] + H+ [periplasm] <=> D-Galactonate [cytosol] + H+ [cytosol]

539. D-Galactarate diffusion extracellular to periplasm
   D-Galactarate [extracellular space] <=> D-Galactarate [periplasm]

540. galactarate transport in via proton symport, periplasmatic
   D-Galactarate [periplasm] + H+ [periplasm] <=> D-Galactarate [cytosol] + H+ [cytosol]

541. galactitol diffusion extracellular to periplasm
   galactitol [extracellular space] <=> galactitol [periplasm]

542. Galactitol transport via PEP:Pyr PTS, periplasmatic
   galactitol [periplasm] + Phosphoenolpyruvate [cytosol] => Galactitol 1-phosphate [cytosol] + Pyruvate [cytosol]

543. galacturonate transport in via proton symport, periplasmatic
   D-Galacturonate [cytosol] + H+ [cytosol] <=> D-Galacturonate [periplasm] + H+ [periplasm]

544. D-Galacturonate diffusion extracellular to periplasm
   D-Galacturonate [extracellular space] <=> D-Galacturonate [periplasm]

545. D-Galactose diffusion extracellular to periplasm
   D-Galactose [extracellular space] <=> D-Galactose [periplasm]

546. D-galactose transport via ABC system, periplasmatic, EC 3.6.3.17
   ATP [cytosol] + D-Galactose [periplasm] + H2O [cytosol] => ADP [cytosol] + D-Galactose [cytosol] + H+ [cytosol] + phosphate [cytosol]

547. Galactose Transport (Uniport), periplasmatic
   D-Galactose [periplasm] <=> D-Galactose [cytosol]

548. D-Galactose Transport via Proton Symport, periplasmatic
   D-Galactose [periplasm] + 2 H+ [periplasm] => D-Galactose [cytosol] + 2 H+ [cytosol]

549. D-Glucosamine diffusion extracellular to periplasm
   D-Glucosamine [extracellular space] <=> D-Glucosamine [periplasm]

550. D-glucosamine transport via PEP:Pyr PTS, periplasmatic
   D-Glucosamine [periplasm] + Phosphoenolpyruvate [cytosol] => D-Glucosamine 6-phosphate [cytosol] + Pyruvate [cytosol]

551. gamma-butyrobetaine transport, periplasmatic
   gamma-butyrobetaine [cytosol] => gamma-butyrobetaine [periplasm]

552. Glycocholate diffusion extracellular to periplasm
   glycocholate [extracellular space] <=> glycocholate [periplasm]

553. glucuronide-conjugate of 3-methoxy-acetaminophen diffusion extracellular to periplasm
   glucuronide-conjugate of 3-methoxy-acetaminophen [extracellular space] <=> glucuronide-conjugate of 3-methoxy-acetaminophen [periplasm]

554. Glucuronate transport in via proton symport glucuronide-conjugate of 3-methoxy-acetaminophen, periplasmatic
   glucuronide-conjugate of 3-methoxy-acetaminophen [periplasm] + H+ [periplasm] => glucuronide-conjugate of 3-methoxy-acetaminophen [cytosol] + H+ [cytosol]

555. D-gluconate diffusion extracellular to periplasm
   D-gluconate [extracellular space] <=> D-gluconate [periplasm]

556. D-gluconate transport via proton symport, reversible, periplasmatic
   D-gluconate [periplasm] + H+ [periplasm] <=> D-gluconate [cytosol] + H+ [cytosol]

557. D-glucarate(2-) diffusion extracellular to periplasm
   D-glucarate(2-) [extracellular space] <=> D-glucarate(2-) [periplasm]

558. glucarate transport in via proton symport, periplasmatic
   D-glucarate(2-) [periplasm] + H+ [periplasm] <=> D-glucarate(2-) [cytosol] + H+ [cytosol]

559. D-glucuronate diffusion extracellular to periplasm
   D-glucuronate [extracellular space] <=> D-glucuronate [periplasm]

560. glucuronate transport in via proton symport, periplasmatic
   D-glucuronate [periplasm] + H+ [periplasm] <=> D-glucuronate [cytosol] + H+ [cytosol]

561. D-glucose diffusion extracellular to periplasm
   D-glucose [extracellular space] <=> D-glucose [periplasm]

562. D-glucose transport via ABC system, periplasmatic, EC 3.6.3.17
   ATP [cytosol] + D-glucose [periplasm] + H2O [cytosol] => ADP [cytosol] + D-glucose [cytosol] + H+ [cytosol] + phosphate [cytosol]

563. D-glucose transport via PEP:Pyr PTS, periplasmatic
   D-glucose [periplasm] + Phosphoenolpyruvate [cytosol] => D-Glucose 6-phosphate [cytosol] + Pyruvate [cytosol]

564. L-glutamine diffusion extracellular to periplasm
   L-glutamine [extracellular space] <=> L-glutamine [periplasm]

565. L-glutamine transport via ABC system, periplasmatic, EC 3.6.3.21
   ATP [cytosol] + L-glutamine [periplasm] + H2O [cytosol] => ADP [cytosol] + L-glutamine [cytosol] + H+ [cytosol] + phosphate [cytosol]

566. L-glutamine reversible transport via proton symport, periplasmatic
   L-glutamine [periplasm] + H+ [periplasm] <=> L-glutamine [cytosol] + H+ [cytosol]

567. Galantamine Glucuronide diffusion extracellular to periplasm
   Galantamine Glucuronide [extracellular space] <=> Galantamine Glucuronide [periplasm]

568. Glucuronate transport in via proton symport Galantamine Glucuronide, periplasmatic
   Galantamine Glucuronide [periplasm] + H+ [periplasm] => Galantamine Glucuronide [cytosol] + H+ [cytosol]

569. beta-glucuronidase reaction product export Galantamine, periplasmatic
   Galantamine [cytosol] => Galantamine [periplasm]

570. Galantamine diffusion extracellular to periplasm
   Galantamine [extracellular space] <=> Galantamine [periplasm]

571. L-glutamate diffusion extracellular to periplasm
   L-glutamate [extracellular space] <=> L-glutamate [periplasm]

572. L-glutamate transport via ABC system, periplasmatic, EC 3.6.3.21
   ATP [cytosol] + L-glutamate [periplasm] + H2O [cytosol] => ADP [cytosol] + L-glutamate [cytosol] + H+ [cytosol] + phosphate [cytosol]

573. L-glutamate transport in via proton symport, periplasmatic
   L-glutamate [periplasm] + H+ [periplasm] => L-glutamate [cytosol] + H+ [cytosol]

574. Major Facilitator (Mfs) Tcdb:2.A.18.6.3, periplasmatic
   L-glutamate [periplasm] + Sodium [periplasm] => L-glutamate [cytosol] + Sodium [cytosol]

575. Glycyl-L-asparagine diffusion extracellular to periplasm
   Glycyl-L-asparagine [extracellular space] <=> Glycyl-L-asparagine [periplasm]

576. Glycyl-L-asparagine transport via ABC system, periplasmatic
   ATP [cytosol] + Glycyl-L-asparagine [periplasm] + H2O [cytosol] => ADP [cytosol] + Glycyl-L-asparagine [cytosol] + H+ [cytosol] + phosphate [cytosol]

577. Glycyl-L-aspartate diffusion extracellular to periplasm
   Glycyl-L-aspartate [extracellular space] <=> Glycyl-L-aspartate [periplasm]

578. Glycyl-L-aspartate transport via ABC system, periplasmatic
   ATP [cytosol] + Glycyl-L-aspartate [periplasm] + H2O [cytosol] => ADP [cytosol] + Glycyl-L-aspartate [cytosol] + H+ [cytosol] + phosphate [cytosol]

579. glycine betaine diffusion extracellular to periplasm
   glycine betaine [extracellular space] <=> glycine betaine [periplasm]

580. Glycine betaine transport via ABC system, periplasmatic
   ATP [cytosol] + glycine betaine [periplasm] + H2O [cytosol] => ADP [cytosol] + glycine betaine [cytosol] + H+ [cytosol] + phosphate [cytosol]

581. Glycine betaine transport via proton symport, reversible, periplasmatic
   glycine betaine [periplasm] + H+ [periplasm] <=> glycine betaine [cytosol] + H+ [cytosol]

582. Glycerol 3-phosphate diffusion extracellular to periplasm
   Glycerol 3-phosphate [extracellular space] <=> Glycerol 3-phosphate [periplasm]

583. sn-Glycerol 3-phosphate transport via ABC system, periplasmatic, EC 3.6.3.20
   ATP [cytosol] + Glycerol 3-phosphate [periplasm] + H2O [cytosol] => ADP [cytosol] + Glycerol 3-phosphate [cytosol] + H+ [cytosol] + phosphate [cytosol]

584. glycerol-3-phosphate transport in via proton symport irreversible, periplasmatic
   Glycerol 3-phosphate [periplasm] + H+ [periplasm] => Glycerol 3-phosphate [cytosol] + H+ [cytosol]

585. glycolate diffusion extracellular to periplasm
   glycolate [extracellular space] <=> glycolate [periplasm]

586. glycolate transport via proton symport, reversible, periplasmatic
   glycolate [periplasm] + H+ [periplasm] <=> glycolate [cytosol] + H+ [cytosol]

587. Gly-Cys diffusion extracellular to periplasm
   Gly-Cys [extracellular space] <=> Gly-Cys [periplasm]

588. Gly-Cys ABC transporter, periplasmatic
   ATP [cytosol] + Gly-Cys [periplasm] + H2O [cytosol] => ADP [cytosol] + Gly-Cys [cytosol] + H+ [cytosol] + phosphate [cytosol]

589. Glycerol diffusion extracellular to periplasm
   Glycerol [extracellular space] <=> Glycerol [periplasm]

590. Glycerol Transport via Channel, periplasmatic
   Glycerol [cytosol] <=> Glycerol [periplasm]

591. Glycyl-L-glutamine diffusion extracellular to periplasm
   Glycyl-L-glutamine [extracellular space] <=> Glycyl-L-glutamine [periplasm]

592. Glycyl-L-glutamine transport via ABC system, periplasmatic
   ATP [cytosol] + Glycyl-L-glutamine [periplasm] + H2O [cytosol] => ADP [cytosol] + Glycyl-L-glutamine [cytosol] + H+ [cytosol] + phosphate [cytosol]

593. Glycyl-L-glutamate diffusion extracellular to periplasm
   Glycyl-L-glutamate [extracellular space] <=> Glycyl-L-glutamate [periplasm]

594. Glycyl-L-glutamate transport via ABC system, periplasmatic
   ATP [cytosol] + Glycyl-L-glutamate [periplasm] + H2O [cytosol] => ADP [cytosol] + Glycyl-L-glutamate [cytosol] + H+ [cytosol] + phosphate [cytosol]

595. Glycylleucine diffusion extracellular to periplasm
   Glycylleucine [extracellular space] <=> Glycylleucine [periplasm]

596. Transport of Glycylleucine by the Apical Pept1 Amino Acid Transporters, periplasmatic
   Glycylleucine [periplasm] + H+ [periplasm] => Glycylleucine [cytosol] + H+ [cytosol]

597. Glycyl-L-methionine diffusion extracellular to periplasm
   Glycyl-L-methionine [extracellular space] <=> Glycyl-L-methionine [periplasm]

598. Glycyl-L-methionine transport via ABC system, periplasmatic
   ATP [cytosol] + Glycyl-L-methionine [periplasm] + H2O [cytosol] => ADP [cytosol] + Glycyl-L-methionine [cytosol] + H+ [cytosol] + phosphate [cytosol]

599. Glycylphenylalanine diffusion extracellular to periplasm
   Glycylphenylalanine [extracellular space] <=> Glycylphenylalanine [periplasm]

600. Glycyl-L-phenylalanine transport via ABC system, periplasmatic
   ATP [cytosol] + Glycylphenylalanine [periplasm] + H2O [cytosol] => ADP [cytosol] + Glycylphenylalanine [cytosol] + H+ [cytosol] + phosphate [cytosol]

601. Glycylproline diffusion extracellular to periplasm
   Glycylproline [extracellular space] <=> Glycylproline [periplasm]

602. Glycyl-L-proline transport via ABC system, periplasmatic
   ATP [cytosol] + Glycylproline [periplasm] + H2O [cytosol] => ADP [cytosol] + Glycylproline [cytosol] + H+ [cytosol] + phosphate [cytosol]

603. Glycyl-L-tyrosine diffusion extracellular to periplasm
   Glycyl-L-tyrosine [extracellular space] <=> Glycyl-L-tyrosine [periplasm]

604. Glycyl-L-tyrosine transport via ABC system, periplasmatic
   ATP [cytosol] + Glycyl-L-tyrosine [periplasm] + H2O [cytosol] => ADP [cytosol] + Glycyl-L-tyrosine [cytosol] + H+ [cytosol] + phosphate [cytosol]

605. Glycine diffusion extracellular to periplasm
   Glycine [extracellular space] <=> Glycine [periplasm]

606. Glycine Reversible Transport via Proton Symport, periplasmatic
   Glycine [periplasm] + H+ [periplasm] <=> Glycine [cytosol] + H+ [cytosol]

607. Gemfibrozil 1-O-Beta-Glucuronide diffusion extracellular to periplasm
   Gemfibrozil 1-O-Beta-Glucuronide [extracellular space] <=> Gemfibrozil 1-O-Beta-Glucuronide [periplasm]

608. Glucuronate transport in via proton symport Gemfibrozil 1-O-Beta-Glucuronide, periplasmatic
   Gemfibrozil 1-O-Beta-Glucuronide [periplasm] + H+ [periplasm] => Gemfibrozil 1-O-Beta-Glucuronide [cytosol] + H+ [cytosol]

609. M3 Glucuronide diffusion extracellular to periplasm
   M3 Glucuronide [extracellular space] <=> M3 Glucuronide [periplasm]

610. Glucuronate transport in via proton symport M3 Glucuronide, periplasmatic
   M3 Glucuronide [periplasm] + H+ [periplasm] => M3 Glucuronide [cytosol] + H+ [cytosol]

611. beta-glucuronidase reaction product export Gemfibrozil M3 (Benzoic Acid Metabolite), periplasmatic
   Gemfibrozil M3 (Benzoic Acid Metabolite) [cytosol] => Gemfibrozil M3 (Benzoic Acid Metabolite) [periplasm]

612. Gemfibrozil M3 (Benzoic Acid Metabolite) diffusion extracellular to periplasm
   Gemfibrozil M3 (Benzoic Acid Metabolite) [extracellular space] <=> Gemfibrozil M3 (Benzoic Acid Metabolite) [periplasm]

613. M2 Glucuronide diffusion extracellular to periplasm
   M2 Glucuronide [extracellular space] <=> M2 Glucuronide [periplasm]

614. Glucuronate transport in via proton symport M2 Glucuronide, periplasmatic
   M2 Glucuronide [periplasm] + H+ [periplasm] => M2 Glucuronide [cytosol] + H+ [cytosol]

615. beta-glucuronidase reaction product export Gemfibrozil M2 (Benzyl Alcohol Metabolite), periplasmatic
   Gemfibrozil M2 (Benzyl Alcohol Metabolite) [cytosol] => Gemfibrozil M2 (Benzyl Alcohol Metabolite) [periplasm]

616. Gemfibrozil M2 (Benzyl Alcohol Metabolite) diffusion extracellular to periplasm
   Gemfibrozil M2 (Benzyl Alcohol Metabolite) [extracellular space] <=> Gemfibrozil M2 (Benzyl Alcohol Metabolite) [periplasm]

617. M1 Glucuronide diffusion extracellular to periplasm
   M1 Glucuronide [extracellular space] <=> M1 Glucuronide [periplasm]

618. Glucuronate transport in via proton symport M1 Glucuronide, periplasmatic
   M1 Glucuronide [periplasm] + H+ [periplasm] => M1 Glucuronide [cytosol] + H+ [cytosol]

619. beta-glucuronidase reaction product export Gemfibrozil M1 (4-Ring Hydroxylated Metabolite), periplasmatic
   Gemfibrozil M1 (4-Ring Hydroxylated Metabolite) [cytosol] => Gemfibrozil M1 (4-Ring Hydroxylated Metabolite) [periplasm]

620. Gemfibrozil M1 (4-Ring Hydroxylated Metabolite) diffusion extracellular to periplasm
   Gemfibrozil M1 (4-Ring Hydroxylated Metabolite) [extracellular space] <=> Gemfibrozil M1 (4-Ring Hydroxylated Metabolite) [periplasm]

621. beta-glucuronidase reaction product export Gemfibrozil, periplasmatic
   Gemfibrozil [cytosol] => Gemfibrozil [periplasm]

622. Gemfibrozil diffusion extracellular to periplasm
   Gemfibrozil [extracellular space] <=> Gemfibrozil [periplasm]

623. Guanosine diffusion extracellular to periplasm
   Guanosine [extracellular space] <=> Guanosine [periplasm]

624. Guanosine Transport in via Proton Symport Reversible, periplasmatic
   Guanosine [periplasm] + H+ [periplasm] <=> Guanosine [cytosol] + H+ [cytosol]

625. glucuronide-thiomethyl-acetaminophen conjugate diffusion extracellular to periplasm
   glucuronide-thiomethyl-acetaminophen conjugate [extracellular space] <=> glucuronide-thiomethyl-acetaminophen conjugate [periplasm]

626. Glucuronate transport in via proton symport glucuronide-thiomethyl-acetaminophen conjugate, periplasmatic
   glucuronide-thiomethyl-acetaminophen conjugate [periplasm] + H+ [periplasm] => glucuronide-thiomethyl-acetaminophen conjugate [cytosol] + H+ [cytosol]

627. Water diffusion extracellular to periplasm
   H2O [extracellular space] <=> H2O [periplasm]

628. H2O Transport via Diffusion, periplasmatic
   H2O [periplasm] <=> H2O [cytosol]

629. hydrogen transport, periplasmatic
   Hydrogen [cytosol] <=> Hydrogen [periplasm]

630. Hydrogen diffusion extracellular to periplasm
   Hydrogen [extracellular space] <=> Hydrogen [periplasm]

631. Hexadecanoate (n-C16:0) diffusion extracellular to periplasm
   Hexadecanoate (n-C16:0) [extracellular space] <=> Hexadecanoate (n-C16:0) [periplasm]

632. Hexadecanoate transport via proton symport, periplasmatic
   H+ [periplasm] + Hexadecanoate (n-C16:0) [periplasm] => H+ [cytosol] + Hexadecanoate (n-C16:0) [cytosol]

633. hexanesulfonate diffusion extracellular to periplasm
   hexanesulfonate [extracellular space] <=> hexanesulfonate [periplasm]

634. hexanesulfonate transport via ABC system, periplasmatic
   ATP [cytosol] + H2O [cytosol] + hexanesulfonate [periplasm] => ADP [cytosol] + H+ [cytosol] + hexanesulfonate [cytosol] + phosphate [cytosol]

635. Mercury (Hg+2) ABC transporter, periplasmatic
   ATP [cytosol] + H2O [cytosol] + Hg2+ [cytosol] => ADP [cytosol] + H+ [cytosol] + Hg2+ [periplasm] + phosphate [cytosol]

636. Hg2+ diffusion extracellular to periplasm
   Hg2+ [extracellular space] <=> Hg2+ [periplasm]

637. L-histidine diffusion extracellular to periplasm
   L-histidine [extracellular space] <=> L-histidine [periplasm]

638. Transport of L-Histidine by Y+ Transporter, periplasmatic
   L-histidine [cytosol] <=> L-histidine [periplasm]

639. L-histidine transport via ABC system, periplasmatic, EC 3.6.3.21
   ATP [cytosol] + H2O [cytosol] + L-histidine [periplasm] => ADP [cytosol] + H+ [cytosol] + L-histidine [cytosol] + phosphate [cytosol]

640. L histidine transport in via proton symport, periplasmatic
   H+ [periplasm] + L-histidine [periplasm] => H+ [cytosol] + L-histidine [cytosol]

641. Hesperetin 3,7-Diglucuronide diffusion extracellular to periplasm
   Hesperetin 3,7-Diglucuronide [extracellular space] <=> Hesperetin 3,7-Diglucuronide [periplasm]

642. Glucuronate transport in via proton symport Hesperetin 3 7-Diglucuronide, periplasmatic
   H+ [periplasm] + Hesperetin 3,7-Diglucuronide [periplasm] => H+ [cytosol] + Hesperetin 3,7-Diglucuronide [cytosol]

643. Hesperetin 3-O-Glucuronide 7-Sulfate diffusion extracellular to periplasm
   Hesperetin 3-O-Glucuronide 7-Sulfate [extracellular space] <=> Hesperetin 3-O-Glucuronide 7-Sulfate [periplasm]

644. Glucuronate transport in via proton symport Hesperetin 3-O-Glucuronide 7-Sulfate, periplasmatic
   H+ [periplasm] + Hesperetin 3-O-Glucuronide 7-Sulfate [periplasm] => H+ [cytosol] + Hesperetin 3-O-Glucuronide 7-Sulfate [cytosol]

645. Hesperetin 3-O-Glucuronide (Aglycone Of Hesperidin) diffusion extracellular to periplasm
   Hesperetin 3-O-Glucuronide (Aglycone Of Hesperidin) [extracellular space] <=> Hesperetin 3-O-Glucuronide (Aglycone Of Hesperidin) [periplasm]

646. Glucuronate transport in via proton symport Hesperetin 3-O-Glucuronide (Aglycone Of Hesperidin), periplasmatic
   H+ [periplasm] + Hesperetin 3-O-Glucuronide (Aglycone Of Hesperidin) [periplasm] => H+ [cytosol] + Hesperetin 3-O-Glucuronide (Aglycone Of Hesperidin) [cytosol]

647. beta-glucuronidase reaction product export Hesperetin 3-O-Glucuronide (Aglycone Of Hesperidin), periplasmatic
   Hesperetin 3-O-Glucuronide (Aglycone Of Hesperidin) [cytosol] => Hesperetin 3-O-Glucuronide (Aglycone Of Hesperidin) [periplasm]

648. beta-glucuronidase reaction product export Hesperetin 3-O-Sulfate, periplasmatic
   Hesperetin 3-O-Sulfate [cytosol] => Hesperetin 3-O-Sulfate [periplasm]

649. Hesperetin 3-O-Sulfate diffusion extracellular to periplasm
   Hesperetin 3-O-Sulfate [extracellular space] <=> Hesperetin 3-O-Sulfate [periplasm]

650. Hesperetin 7-O-Glucuronide 3-Sulfate diffusion extracellular to periplasm
   Hesperetin 7-O-Glucuronide 3-Sulfate [extracellular space] <=> Hesperetin 7-O-Glucuronide 3-Sulfate [periplasm]

651. Glucuronate transport in via proton symport Hesperetin 7-O-Glucuronide 3-Sulfate, periplasmatic
   H+ [periplasm] + Hesperetin 7-O-Glucuronide 3-Sulfate [periplasm] => H+ [cytosol] + Hesperetin 7-O-Glucuronide 3-Sulfate [cytosol]

652. Hesperetin 7-O-Glucuronide (Aglycone Of Hesperidin) diffusion extracellular to periplasm
   Hesperetin 7-O-Glucuronide (Aglycone Of Hesperidin) [extracellular space] <=> Hesperetin 7-O-Glucuronide (Aglycone Of Hesperidin) [periplasm]

653. Glucuronate transport in via proton symport Hesperetin 7-O-Glucuronide (Aglycone Of Hesperidin), periplasmatic
   H+ [periplasm] + Hesperetin 7-O-Glucuronide (Aglycone Of Hesperidin) [periplasm] => H+ [cytosol] + Hesperetin 7-O-Glucuronide (Aglycone Of Hesperidin) [cytosol]

654. beta-glucuronidase reaction product export Hesperetin 7-O-Glucuronide (Aglycone Of Hesperidin), periplasmatic
   Hesperetin 7-O-Glucuronide (Aglycone Of Hesperidin) [cytosol] => Hesperetin 7-O-Glucuronide (Aglycone Of Hesperidin) [periplasm]

655. beta-glucuronidase reaction product export Hesperetin 7-O-Sulfate, periplasmatic
   Hesperetin 7-O-Sulfate [cytosol] => Hesperetin 7-O-Sulfate [periplasm]

656. Hesperetin 7-O-Sulfate diffusion extracellular to periplasm
   Hesperetin 7-O-Sulfate [extracellular space] <=> Hesperetin 7-O-Sulfate [periplasm]

657. beta-glucuronidase reaction product export Hesperetin, periplasmatic
   Hesperetin [cytosol] => Hesperetin [periplasm]

658. Hesperetin diffusion extracellular to periplasm
   Hesperetin [extracellular space] <=> Hesperetin [periplasm]

659. Hypoxanthine diffusion extracellular to periplasm
   Hypoxanthine [extracellular space] <=> Hypoxanthine [periplasm]

660. Hypoxanthine transport irreversible, periplasmatic
   Hypoxanthine [periplasm] => Hypoxanthine [cytosol]

661. proton diffusion extracellular to periplasm
   H+ [extracellular space] <=> H+ [periplasm]

662. ibuprofen acyl glucuronide diffusion extracellular to periplasm
   ibuprofen acyl glucuronide [extracellular space] <=> ibuprofen acyl glucuronide [periplasm]

663. Glucuronate transport in via proton symport ibuprofen acyl glucuronide, periplasmatic
   H+ [periplasm] + ibuprofen acyl glucuronide [periplasm] => H+ [cytosol] + ibuprofen acyl glucuronide [cytosol]

664. beta-glucuronidase reaction product export ibuprofen-S, periplasmatic
   ibuprofen-S [cytosol] => ibuprofen-S [periplasm]

665. ibuprofen-S diffusion extracellular to periplasm
   ibuprofen-S [extracellular space] <=> ibuprofen-S [periplasm]

666. L-Idonate diffusion extracellular to periplasm
   L-Idonate [extracellular space] <=> L-Idonate [periplasm]

667. L-idonate transport via proton symport, reversible, periplasmatic, EC 3.6.3
   H+ [periplasm] + L-Idonate [periplasm] <=> H+ [cytosol] + L-Idonate [cytosol]

668. L-isoleucine diffusion extracellular to periplasm
   L-isoleucine [extracellular space] <=> L-isoleucine [periplasm]

669. L-isoleucine transport via ABC system, periplasmatic
   ATP [cytosol] + H2O [cytosol] + L-isoleucine [periplasm] => ADP [cytosol] + H+ [cytosol] + L-isoleucine [cytosol] + phosphate [cytosol]

670. L-isoleucine reversible transport via proton symport, periplasmatic
   H+ [periplasm] + L-isoleucine [periplasm] <=> H+ [cytosol] + L-isoleucine [cytosol]

671. Indomethacin Glucuronide diffusion extracellular to periplasm
   Indomethacin Glucuronide [extracellular space] <=> Indomethacin Glucuronide [periplasm]

672. Glucuronate transport in via proton symport Indomethacin Glucuronide, periplasmatic
   H+ [periplasm] + Indomethacin Glucuronide [periplasm] => H+ [cytosol] + Indomethacin Glucuronide [cytosol]

673. beta-glucuronidase reaction product export Indomethacin, periplasmatic
   Indomethacin [cytosol] => Indomethacin [periplasm]

674. Indomethacin diffusion extracellular to periplasm
   Indomethacin [extracellular space] <=> Indomethacin [periplasm]

675. indole-3-acetate diffusion extracellular to periplasm
   indole-3-acetate [extracellular space] <=> indole-3-acetate [periplasm]

676. Indole-3-acetate transport in via proton symport reversible, periplasmatic
   H+ [periplasm] + indole-3-acetate [periplasm] <=> H+ [cytosol] + indole-3-acetate [cytosol]

677. Indole diffusion extracellular to periplasm
   Indole [extracellular space] <=> Indole [periplasm]

678. Indole transport via proton symport, reversible, periplasmatic
   H+ [periplasm] + Indole [periplasm] <=> H+ [cytosol] + Indole [cytosol]

679. Inosine diffusion extracellular to periplasm
   Inosine [extracellular space] <=> Inosine [periplasm]

680. Inosine Transport in via Proton Symport, Reversible, periplasmatic
   H+ [periplasm] + Inosine [periplasm] <=> H+ [cytosol] + Inosine [cytosol]

681. Indanyl Glucuronide M1 diffusion extracellular to periplasm
   Indanyl Glucuronide M1 [extracellular space] <=> Indanyl Glucuronide M1 [periplasm]

682. Glucuronate transport in via proton symport Indanyl Glucuronide M1, periplasmatic
   H+ [periplasm] + Indanyl Glucuronide M1 [periplasm] => H+ [cytosol] + Indanyl Glucuronide M1 [cytosol]

683. beta-glucuronidase reaction product export Indinavir, periplasmatic
   Indinavir [cytosol] => Indinavir [periplasm]

684. Indinavir diffusion extracellular to periplasm
   Indinavir [extracellular space] <=> Indinavir [periplasm]

685. Isethionic acid diffusion extracellular to periplasm
   Isethionic acid [extracellular space] <=> Isethionic acid [periplasm]

686. isethionate transport via ABC system, periplasmatic
   ATP [cytosol] + H2O [cytosol] + Isethionic acid [periplasm] => ADP [cytosol] + H+ [cytosol] + Isethionic acid [cytosol] + phosphate [cytosol]

687. Isoniazid diffusion extracellular to periplasm
   Isoniazid [extracellular space] <=> Isoniazid [periplasm]

688. Isoniazid permease, periplasmatic
   Isoniazid [periplasm] <=> Isoniazid [cytosol]

689. Isosorbide 5-Mononitrate 2-Beta-D-Glucuronide diffusion extracellular to periplasm
   Isosorbide 5-Mononitrate 2-Beta-D-Glucuronide [extracellular space] <=> Isosorbide 5-Mononitrate 2-Beta-D-Glucuronide [periplasm]

690. Glucuronate transport in via proton symport Isosorbide 5-Mononitrate 2-Beta-D-Glucuronide, periplasmatic
   H+ [periplasm] + Isosorbide 5-Mononitrate 2-Beta-D-Glucuronide [periplasm] => H+ [cytosol] + Isosorbide 5-Mononitrate 2-Beta-D-Glucuronide [cytosol]

691. beta-glucuronidase reaction product export Isosorbide 5-Mononitrate, periplasmatic
   Isosorbide 5-Mononitrate [cytosol] => Isosorbide 5-Mononitrate [periplasm]

Subsystem: Transport, periplasmatic